One subsystem of Gut microbiome atlas model msp_0593, a genome-scale metabolic model of Bacteroidales bacterium CIM:MAG 858 (metagenomic species pangenome msp_0593): 9 reactions.
The model file names no subsystems; reactions are grouped by the subsystem or pathway that their identifiers have in BiGG, VMH, KEGG or MetaCyc, so a group may be only a fragment of its pathway.

1. UDP-N-acetylmuramoyl-L-alanyl-D-glutamyl-L-lysine:alanyl-D-alanine, EC 6.3.2.10
   ATP + Ala-Ala + UDP-N-acetylmuramoyl-L-alanyl-D-glutamyl-L-lysine -> ADP + Phosphate + H+ + UDP-N-acetylmuramoyl-L-alanyl-D-glutamyl-L-lysyl-D-alanyl-D-alanine  (cytosol)

2. UDP-N-acetylmuramoyl-L-alanyl-D-glutamyl-L-lysine:alanyl-D-alanine, EC 6.3.2.10
   ATP + Ala-Ala + UDP-N-acetylmuramoyl-L-alanyl-gamma-D-glutamyl-L-lysine -> ADP + Phosphate + H+ + UDPMurAc(oyl-L-Ala-D-gamma-Glu-L-Lys-D-Ala-D-Ala)  (cytosol)

3. UDPMurAc(oyl-L-Ala-D-gamma-Glu-L-Lys-D-Ala-D-Ala):undecaprenyl-, EC 2.7.8.13
   Undecaprenylphosphate + UDPMurAc(oyl-L-Ala-D-gamma-Glu-L-Lys-D-Ala-D-Ala) <-> UMP + MurAc(oyl-L-Ala-D-gamma-Glu-L-Lys-D-Ala-D-Ala)-diphospho- undecaprenol  (cytosol)

4. UDPMurAc(oyl-L-Ala-D-gamma-Glu-L-Lys-D-Ala-D-Ala):undecaprenyl-, EC 2.7.8.13
   Undecaprenylphosphate + UDP-N-acetylmuramoyl-L-alanyl-D-glutamyl-6-carboxy-L-lysyl-D-alanyl- D-alanine <-> UMP + Undecaprenyl-diphospho-N-acetylmuramoyl-L-alanyl-D-glutamyl-meso-2-6-diaminopimeloyl-D-alanyl-D-alanine  (cytosol)

5. UDP-N-acetylglucosamine-N-acetylmuramyl-(pentapeptide)pyrophosphoryl-undecaprenol N-acetylglucosamine transferase, EC 2.4.1.227
   UDP-N-acetylglucosamine + Undecaprenyl-diphospho-N-acetylmuramoyl-L-alanyl-D-glutamyl-meso-2-6-diaminopimeloyl-D-alanyl-D-alanine <-> UDP + Undecaprenyl-diphospho-N-acetylmuramoyl--N-acetylglucosamine-L-ala-D-glu-meso-2-6-diaminopimeloyl-D-ala-D-ala  (cytosol)

6. UDP-N-acetylglucosamine-N-acetylmuramyl-(pentapeptide)pyrophosphoryl-undecaprenol N-acetylglucosamine transferase, EC 2.4.1.227
   UDP-N-acetylglucosamine + MurAc(oyl-L-Ala-D-gamma-Glu-L-Lys-D-Ala-D-Ala)-diphospho- undecaprenol <-> UDP + Undecaprenyl-diphospho-N-acetylmuramoyl-(N-acetylglucosamine)-L-alanyl-gamma-D-glutamyl-L-lysyl-D-alanyl-D-alanine  (cytosol)

7. Undecaprenyl-diphospho-N-acetylmuramoyl-(N-acetylglucosamine)-, EC 6.3.1.2
   ATP + NH3 + Undecaprenyl-diphospho-N-acetylmuramoyl-(N-acetylglucosamine)-L-alanyl-gamma-D-glutamyl-L-lysyl-D-alanyl-D-alanine -> ADP + Phosphate + H+ + Undecaprenyl-diphospho-N-acetylmuramoyl-(N-acetylglucosamine)-L-alanyl-D-isoglutaminyl-L-lysyl-D-alanyl-D-alanine  (cytosol)

8. ATP:undecaprenol phosphotransferase, EC 2.7.1.66
   ATP + Undecaprenol -> ADP + Undecaprenylphosphate  (cytosol)

9. Undecaprenyl-diphosphate phosphohydrolase, EC 3.6.1.27
   H2O + Bactoprenyl diphosphate -> Phosphate + H+ + Undecaprenylphosphate  (cytosol)

Subsystem: Peptidoglycan biosynthesis